# Bacterial secretion system - Novosphingobium sp. Gsoil 351
KEGG pathway nog03070
Organism: Novosphingobium sp. Gsoil 351 (Prokaryotes > Bacteria > Alphaproteobacteria > Novosphingobium)
Projected from a reference pathway through KEGG orthologs, so not all of it need apply to this organism.
Class: Environmental Information Processing > Membrane transport

Gram-negative bacteria secrete a wide range of proteins whose functions include biogenesis of organelles, such as pilli and flagella, nutrient acquisition, virulence, and efflux of drugs and other toxins. Six distinct secretion systems have been shown to mediate protein export through the inner and outer membranes of Gram-negative bacteria. These pathways are highly conserved throughout the Gram-negative bacterial species. In Gram-positive bacteria, secreted proteins are commonly translocated across the single membrane by the Sec pathway or the two-arginine (Tat) pathway.

[Genes]
  GKE62_10235: TolC family outer membrane protein [K12340]
  gspD (GKE62_04140): type II secretion system protein GspD [K02453]
  GKE62_04145: PDZ domain-containing protein [K02452]
  gspF (GKE62_04130): type II secretion system protein GspF [K02455]
  gspG (GKE62_04125): type II secretion system protein GspG [K02456]
  gspH (GKE62_17265): type II secretion system protein GspH [K02457]
  gspI (GKE62_17270): type II secretion system protein GspI [K02458]
  gspJ (GKE62_17275): type II secretion system protein GspJ [K02459]
  GKE62_17280: hypothetical protein [K02460]
  GKE62_04120: hypothetical protein [K02461]
  GKE62_04115: hypothetical protein [K02462]
  GKE62_04135: type II secretion system protein GspE [K02454; EC 7.4.2.8]
  secF (GKE62_17055): protein translocase subunit SecF [K03074]
  secE (GKE62_09710): preprotein translocase subunit SecE [K03073]
  secG (GKE62_04030): preprotein translocase subunit SecG [K03075]
  secY (GKE62_06915): preprotein translocase subunit SecY [K03076]
  yajC (GKE62_17045): preprotein translocase subunit YajC [K03210]
  yidC (GKE62_10015): membrane protein insertase YidC [K03217]
  ftsY (GKE62_17345): signal recognition particle-docking protein FtsY [K03110]
  secB (GKE62_10065): protein-export chaperone SecB [K03071]
  GKE62_17365: signal recognition particle protein [K03106; EC 3.6.5.4]
  tatA (GKE62_12800): twin-arginine translocase TatA/TatE family subunit [K03116]
  tatB (GKE62_12805): twin-arginine translocase subunit TatB [K03117]
  tatC (GKE62_12810): twin-arginine translocase subunit TatC [K03118]
  tssM (GKE62_12825): type VI secretion system membrane subunit TssM [K11891]
  GKE62_12830: hypothetical protein [K11892]
  tagH (GKE62_13640): type VI secretion system-associated FHA domain protein TagH [K11913]

[Compounds on the reference map, across all species]
ATP
